One subsystem of Path2Models BMID000000141004, a genome-scale metabolic model of Corynebacterium pseudotuberculosis P54B96: 1 reaction and 1 gene.
The model assigns no subsystems; reactions are grouped by the KEGG pathway of their KEGG reaction, so a group may be only a fragment of its pathway. Arrows are two-way because the pipeline did not curate directions.

1. Linoleoyl-CoA,hydrogen-donor:oxygen oxidoreductase, EC 1.14.19.-, 1.14.19.3
   2 H2O + gamma-linolenate + an oxidized electron acceptor <-> AH2 + linoleate + dioxygen  (intracellular)
   Genes: CpP54B96_0532

Subsystem: Linoleic acid metabolism